superpathway of glucose and xylose degradation in Granulicatella elegans ATCC 700633
Subsystem of Generated by homology with MetaCyc database (JunGeng/Microbiota-D3), a genome-scale metabolic model of Granulicatella elegans ATCC 700633. It holds 8 reactions and 8 genes.

1. L-lactate dehydrogenase (L-LACTATE-DEHYDROGENASE-RXN), EC 1.1.1.27
   (S)-lactate + NAD+ <-> NADH + H+ + pyruvate  (system)
   Genes: WP_006703322.1

2. D-lactate dehydrogenase (DLACTDEHYDROGNAD-RXN), EC 1.1.1.28
   NADH + H+ + pyruvate -> (R)-lactate + NAD+  (system)
   Genes: WP_006703262.1

3. 2,3-bisphosphoglycerate-independent phosphoglycerate mutase;2,3-bisphosphoglycerate-dependent phosphoglycerate mutase;cofactor-independent phosphoglycerate mutase (3PGAREARR-RXN), EC 5.4.2.12
   2-phospho-D-glycerate <-> 3-phospho-D-glycerate  (system)
   Genes: WP_006703958.1

4. phosphoglycerate kinase;3-phosphoglycerate kinase (PHOSGLYPHOS-RXN), EC 2.7.2.3
   ATP + 3-phospho-D-glycerate <-> ADP + 3-phospho-D-glyceroyl-phosphate  (system)
   Genes: WP_006703956.1

5. glyceraldehyde-3-phosphate dehydrogenase;NAD-dependent glyceraldehyde-3-phosphate dehydrogenase;NAD+-dependent glyceraldehyde-3-phosphate dehydrogenase;glyceraldehyde 3-phosphate dehydrogenase (GAPOXNPHOSPHN-RXN), EC 1.2.1.12
   D-glyceraldehyde 3-phosphate + NAD+ + phosphate <-> 3-phospho-D-glyceroyl-phosphate + NADH + H+  (system)
   Genes: WP_006703955.1

6. transketolase;D-fructose 6-phosphate:D-glyceraldehyde-3-phosphate glycolaldehydetransferase (2TRANSKETO-RXN), EC 2.2.1.1
   D-erythrose 4-phosphate + D-xylulose 5-phosphate <-> beta-D-fructofuranose 6-phosphate + D-glyceraldehyde 3-phosphate  (system)
   Genes: WP_006702859.1

7. enolase;phosphoglycerate enolase;phosphopyruvate hydratase (2PGADEHYDRAT-RXN), EC 4.2.1.11
   2-phospho-D-glycerate <-> phosphoenolpyruvate + H2O  (system)
   Genes: WP_006703959.1

8. pyruvate kinase (PEPDEPHOS-RXN), EC 2.7.1.40
   ADP + phosphoenolpyruvate + H+ -> ATP + pyruvate  (system)
   Genes: WP_006702862.1